One subsystem of EMBL GEMs Ruminococcus callidus ATCC 27760, a genome-scale metabolic model of Ruminococcus callidus ATCC 27760: 33 reactions and 12 genes.
The model file names no subsystems; reactions are grouped by the subsystem or pathway that their identifiers have in BiGG, VMH, KEGG or MetaCyc, so a group may be only a fragment of its pathway.

1. Acetaldehyde reversible transport
   Acetaldehyde [extracellular space] ⇌ Acetaldehyde [cytosol]
   Genes: none (spontaneous)

2. Acetate reversible transport via proton symport
   Acetate [extracellular space] + H+ [extracellular space] ⇌ Acetate [cytosol] + H+ [cytosol]

3. L alanine reversible transport via proton symport
   L-Alanine [extracellular space] + H+ [extracellular space] ⇌ L-Alanine [cytosol] + H+ [cytosol]
   Genes: WP_021683134.1

4. Alanine-Sodium symporter
   L-Alanine [extracellular space] + Sodium [extracellular space] → L-Alanine [cytosol] + Sodium [cytosol]
   Genes: WP_021683134.1 or WP_040646954.1

5. Benzoate transport (diffusion)
   Benzoate [extracellular space] ⇌ Benzoate [cytosol]
   Genes: none (spontaneous)

6. Lysine/Cadaverine antiporter
   1,5-Diaminopentane [cytosol] + H+ [extracellular space] + L-Lysine [extracellular space] → H+ [cytosol] + L-Lysine [cytosol] + 1,5-Diaminopentane [extracellular space]

7. Choline transport via proton symport
   Choline [extracellular space] + H+ [extracellular space] ⇌ Choline [cytosol] + H+ [cytosol]

8. CO2 transporter via diffusion
   CO2 [extracellular space] ⇌ CO2 [cytosol]
   Genes: none (spontaneous)

9. Deoxyadenosine transport in via proton symport
   Deoxyadenosine [extracellular space] + H+ [extracellular space] → Deoxyadenosine [cytosol] + H+ [cytosol]

10. M-diaminopimelic acid ABC transport
   ATP [cytosol] + H2O [cytosol] + Meso-2,6-Diaminoheptanedioate [extracellular space] → Meso-2,6-Diaminoheptanedioate [cytosol] + ADP [cytosol] + H+ [cytosol] + Phosphate [cytosol]

11. Deoxycytidine transport in via proton symport
   Deoxycytidine [extracellular space] + H+ [extracellular space] → Deoxycytidine [cytosol] + H+ [cytosol]

12. L-fucose transport via proton symport
   L-Fucose [extracellular space] + H+ [extracellular space] ⇌ L-Fucose [cytosol] + H+ [cytosol]

13. Glycolate transport via proton symport, reversible
   Glycolate [extracellular space] + H+ [extracellular space] ⇌ Glycolate [cytosol] + H+ [cytosol]

14. Glycerol transport via channel
   Glycerol [cytosol] ⇌ Glycerol [extracellular space]

15. Glycine reversible transport via proton symport
   Glycine [extracellular space] + H+ [extracellular space] ⇌ Glycine [cytosol] + H+ [cytosol]
   Genes: WP_021683134.1

16. Guanine reversible transport via proton symport
   Guanine [extracellular space] + H+ [extracellular space] → Guanine [cytosol] + H+ [cytosol]
   Genes: ACPB69_RS10270 [WP_021680591_1]

17. H2O transport via diffusion
   H2O [extracellular space] ⇌ H2O [cytosol]
   Genes: none (spontaneous)

18. H2St
   Hydrogen sulfide [extracellular space] ⇌ Hydrogen sulfide [cytosol]
   Genes: none (spontaneous)

19. Hypoxanthine reversible transport via proton symport
   H+ [extracellular space] + Hypoxanthine [extracellular space] → H+ [cytosol] + Hypoxanthine [cytosol]
   Genes: ACPB69_RS10270 [WP_021680591_1]

20. Indole transport via proton symport, reversible
   H+ [extracellular space] + Indole [extracellular space] ⇌ H+ [cytosol] + Indole [cytosol]

21. Potassium reversible transport  via proton symport
   H+ [extracellular space] + Potassium [extracellular space] → H+ [cytosol] + Potassium [cytosol]
   Genes: ACPB69_RS02290 [WP_021680305_1] or ACPB69_RS12125 [WP_021682146_1] or (ACPB69_RS12135 [WP_021682144_1] and ACPB69_RS12125 [WP_021682146_1])

22. Lactose transport via proton symport
   H+ [extracellular space] + Lactose [extracellular space] ⇌ H+ [cytosol] + Lactose [cytosol]

23. Maltopentaose transport via ABC system
   ATP [cytosol] + H2O [cytosol] + Maltopentaose [extracellular space] → ADP [cytosol] + H+ [cytosol] + Maltopentaose [cytosol] + Phosphate [cytosol]

24. L methionine reversible transport via proton symport
   H+ [extracellular space] + L-Methionine [extracellular space] ⇌ H+ [cytosol] + L-Methionine [cytosol]

25. Sodium proton antiporter  HNA is 11
   Sodium [cytosol] + H+ [extracellular space] → H+ [cytosol] + Sodium [extracellular space]
   Genes: ACPB69_RS04990 [WP_021683450_1]

26. Ammonia reversible transport
   Ammonium [extracellular space] ⇌ Ammonium [cytosol]
   Genes: ACPB69_RS12280 [WP_021681621_1] or WP_040647598.1 (can also be spontaneous)

27. O2 transport  diffusion
   O2 [extracellular space] ⇌ O2 [cytosol]
   Genes: none (spontaneous)

28. Phosphate reversible transport via symport
   H+ [extracellular space] + Phosphate [extracellular space] ⇌ H+ [cytosol] + Phosphate [cytosol]
   Genes: ACPB69_RS02725 [WP_021680448_1]

29. L proline reversible transport via proton symport
   H+ [extracellular space] + L-Proline [extracellular space] ⇌ H+ [cytosol] + L-Proline [cytosol]
   Genes: ACPB69_RS03290 [WP_040646318_1]

30. Na+/Proline-L symporter
   Sodium [extracellular space] + L-Proline [extracellular space] → Sodium [cytosol] + L-Proline [cytosol]
   Genes: ACPB69_RS03900 [WP_021681294_1] or ACPB69_RS03290 [WP_040646318_1]

31. Spermidine transport out via proton antiport
   Spermidine [cytosol] + H+ [extracellular space] → H+ [cytosol] + Spermidine [extracellular space]

32. Urea transport via facilitate diffusion
   Urea [extracellular space] ⇌ Urea [cytosol]

33. Uridine transport in via sodium symport
   Sodium [extracellular space] + Uridine [extracellular space] → Sodium [cytosol] + Uridine [cytosol]

Subsystem: Transport, extracellular